One subsystem of output (mishakula-group/BioEMMA_article), a genome-scale metabolic model of an organism or community that the file does not name: 7 reactions and 5 genes.

1. UTP:alpha-D-glucose-1-phosphate uridylyltransferase, EC 2.7.7.64, 2.7.7.9
   UTP + Glucose-1-phosphate ⇌ PPi + UDP-glucose  (cytosol)
   Genes: BJKHBEAE_01510 or BJKHBEAE_03274

2. alpha-D-Glucose 1-phosphate 1,6-phosphomutase, EC 5.4.2.2
   Glucose-1-phosphate ⇌ D-glucose-6-phosphate  (cytosol)
   Genes: BJKHBEAE_03280 or BJKHBEAE_03732

3. D-Ribose 1,5-phosphomutase, EC 5.4.2.2
   Ribose 1-phosphate ⇌ ribose-5-phosphate  (cytosol)
   Genes: BJKHBEAE_02290 or BJKHBEAE_03280 or BJKHBEAE_03732

4. alpha-D-Hexose 1-phosphate 1,6-phosphomutase, EC 5.4.2.2
   alpha-D-Hexose 1-phosphate ⇌ alpha-D-Hexose 6-phosphate  (cytosol)
   Genes: BJKHBEAE_03280 or BJKHBEAE_03732

5. UTP:beta-L-arabinose-1-phosphate uridylyltransferase, EC 2.7.7.64, 2.7.7.9
   UTP + beta-L-Arabinose 1-phosphate ⇌ PPi + UDP-L-arabinose  (cytosol)
   Genes: BJKHBEAE_01510 or BJKHBEAE_03274

6. alpha-D-glucose 1,6-phosphomutase, EC 5.4.2.2
   Glucose-1-phosphate ⇌ beta-D-Glucose 6-phosphate  (cytosol)
   Genes: BJKHBEAE_03280 or BJKHBEAE_03732

7. D-Ribose 1,5-phosphomutase, EC 5.4.2.2
   Ribose 1-phosphate ⇌ alpha-D-Ribose 5-phosphate  (cytosol)
   Genes: BJKHBEAE_02290 or BJKHBEAE_03280 or BJKHBEAE_03732

Subsystem: UDP-alpha-D-glucose biosynthesis I